superpathway of fermentation (Chlamydomonas reinhardtii) in Phytophthora infestans
Subsystem of phaeogem Phytophthora infestans, a genome-scale metabolic model of Phytophthora infestans. It holds 4 reactions and 44 genes.

- ATP + acetate ⇌ ADP + acetyl phosphate in the cytosol. ATP:acetate phosphotransferase, encoded by PITG_18248T0.
- phosphate + acetyl-CoA ⇌ acetyl phosphate + CoA in the cytosol. Acetyl-CoA:orthophosphate acetyltransferase, encoded by (PITG_19183T0) or (PITG_07574T0) or (PITG_15242T0 and PITG_15243T0).
- ethanol + NAD+ ⇌ acetaldehyde + NADH + H+ in the cytosol. Ethanol:NAD+ oxidoreductase, encoded by (PITG_10293T0 and PITG_11293T0 and PITG_11295T0 and PITG_10292T0 and PITG_11294T0 and PITG_10290T0) or (PITG_08677T0 and PITG_08679T0) or (PITG_08643T0) or (PITG_21743T0 and PITG_08866T0 and PITG_08843T0 and PITG_08867T0 and PITG_00972T0 and PITG_08846T0 and PITG_08842T0 and PITG_21585T0 and PITG_02188T0 and PITG_08869T0 and PITG_17045T0 and PITG_10855T0 and PITG_08845T0 and PITG_11623T0 and PITG_21744T0 and PITG_17046T0 and PITG_08844T0 and PITG_17850T0 and PITG_08803T0) or (PITG_05373T0) or (PITG_20629T0) or (PITG_02428T0) or (PITG_22627T0) or (PITG_09003T0) or (PITG_17667T0).
- (R)-lactate + NAD+ ⇌ pyruvate + NADH + H+ in the cytosol. D-lactate dehydrogenase, encoded by (PITG_05556T0 and PITG_05555T0 and PITG_05553T0) or (PITG_01407T0 and PITG_01408T0).